Gut microbiome atlas model msp_0999: Glycolysis / Gluconeogenesis
Organism: Collinsella stercoris (metagenomic species pangenome msp_0999)
16 reactions.
The model file names no subsystems; reactions are grouped by the subsystem or pathway that their identifiers have in BiGG, VMH, KEGG or MetaCyc, so a group may be only a fragment of its pathway.

1. ATP:oxaloacetate carboxy-lyase (transphosphorylating) (rxn00247), EC 4.1.1.49
   ATP + Oxaloacetate + H+ → ADP + CO2 + Phosphoenolpyruvate  (cytosol)

2. ATP:pyruvate O2-phosphotransferase (rxn00148), EC 2.7.1.40
   ADP + Phosphoenolpyruvate → ATP + Pyruvate  (cytosol)

3. (S)-Lactate:NAD+ oxidoreductase (rxn00499), EC 1.1.1.27
   NADH + Pyruvate + H+ → NAD + L-Lactate  (cytosol)

4. pyruvate:ferredoxin 2-oxidoreductase (CoA-acetylating) (rxn13974), EC 1.2.7.1
   CoA + Pyruvate + 2 Oxidizedferredoxin → CO2 + Acetyl-CoA + 2 H+ + 2 Reducedferredoxin  (cytosol)

5. Ethanol:NAD+ oxidoreductase (rxn00543), EC 1.1.1.1, 1.1.1.71
   NAD + Ethanol ⇌ NADH + H+ + Acetaldehyde  (cytosol)

6. alpha-D-Glucose 1-phosphate 1,6-phosphomutase (rxn00704), EC 5.4.2.2, 5.4.2.5
   Glucose-1-phosphate ⇌ D-glucose-6-phosphate  (cytosol)

7. alpha-D-Glucose 6-phosphate ketol-isomerase (rxn01977), EC 5.1.3.15, 5.3.1.9
   D-glucose-6-phosphate ⇌ beta-D-Glucose 6-phosphate  (cytosol)

8. beta-D-Glucose 6-phosphate ketol-isomerase (rxn02380), EC 5.3.1.9
   beta-D-Glucose 6-phosphate ⇌ D-fructose-6-phosphate  (cytosol)

9. D-Glyceraldehyde-3-phosphate ketol-isomerase (rxn00747), EC 5.3.1.1
   Glyceraldehyde3-phosphate ⇌ Glycerone-phosphate  (cytosol)

10. D-Glyceraldehyde-3-phosphate:NAD+ oxidoreductase(phosphorylating) (rxn00781), EC 1.2.1.12, 1.2.1.13, 1.2.1.59
   NAD + Phosphate + Glyceraldehyde3-phosphate ⇌ NADH + 1,3-Bisphospho-D-glycerate  (cytosol)

11. ATP:3-phospho-D-glycerate 1-phosphotransferase (rxn01100), EC 2.7.2.3
   ADP + 1,3-Bisphospho-D-glycerate → ATP + H+ + 3-Phosphoglycerate  (cytosol)

12. 2-Phospho-D-glycerate 2,3-phosphomutase (rxn01106), EC 5.4.2.1, 5.4.2.4
   2-Phospho-D-glycerate ⇌ 3-Phosphoglycerate  (cytosol)

13. alpha-D-Glucose 1-epimerase (rxn01171), EC 5.1.3.3
   D-Glucose ⇌ beta-D-Glucose  (cytosol)

14. ATP:D-glucose 6-phosphotransferase (rxn01169), EC 2.7.1.1, 2.7.1.2
   ATP + beta-D-Glucose → ADP + beta-D-Glucose 6-phosphate  (cytosol)

15. Arbutin 6-phosphate glucohydrolase (rxn03481), EC 3.2.1.86
   H2O + Arbutin-6P → Quinol + beta-D-Glucose 6-phosphate  (cytosol)

16. Salicin 6-phosphate glucohydrolase (rxn03482), EC 3.2.1.86
   H2O + Salicin-6P → beta-D-Glucose 6-phosphate + Saligenin  (cytosol)